EaedisUSNM41457 (maureencarey/paradigm): Cell Envelope Biosynthesis
Organism: an organism or community that the file does not name
27 reactions and 7 genes.
The model file names no subsystems; reactions are grouped by the subsystem or pathway that their identifiers have in BiGG, VMH, KEGG or MetaCyc, so a group may be only a fragment of its pathway.

- 3-Oxododecanoyl-[acyl-carrier protein] + H+ + Nicotinamide adenine dinucleotide phosphate - reduced -> (R)-3-Hydroxydodecanoyl-[acyl-carrier protein] + Nicotinamide adenine dinucleotide phosphate in the cytosol. 3-oxoacyl-[acyl-carrier-protein] reductase (n-C12:0) (EC 2.3.1.-, 2.3.1.86, 2.3.1.85, 1.1.1.100), encoded by EDEG_02188-t26_1-p1.
- 3-oxo-cis-myristol-7-eoyl-[acyl-carrier protein] + H+ + Nicotinamide adenine dinucleotide phosphate - reduced -> (R)-3-hydroxy-cis-myristol-7-eoyl-[acyl-carrier protein] + Nicotinamide adenine dinucleotide phosphate in the cytosol. 3-oxoacyl-[acyl-carrier-protein] reductase (n-C14:1) (EC 1.1.1.100), encoded by EDEG_02188-t26_1-p1.
- 3-oxo-cis-palm-9-eoyl-[acyl-carrier protein] + H+ + Nicotinamide adenine dinucleotide phosphate - reduced -> (R)-3-hydroxy-cis-palm-9-eoyl-[acyl-carrier protein] + Nicotinamide adenine dinucleotide phosphate in the cytosol. 3-oxoacyl-[acyl-carrier-protein] reductase (n-C16:1) (EC 1.1.1.100), encoded by EDEG_02188-t26_1-p1.
- Acyl carrier protein + ATP + Octadecenoate (n-C18:1) -> AMP + Cis-octadec-11-enoyl-[acyl-carrier protein] (n-C18:1) + Diphosphate in the cytosol. Acyl-[acyl-carrier-protein] synthetase  (n-C18:1), encoded by EDEG_00449-t26_1-p1.
- Acyl carrier protein + ATP + Octadecanoate (n-C18:0) -> AMP + Octadecanoyl-ACP (n-C18:0ACP) + Diphosphate in the cytosol. Acyl-[acyl-carrier-protein] synthetase  (n-C18:0) (EC 6.2.1.20), encoded by EDEG_00449-t26_1-p1.
- Acyl carrier protein + ATP + Octanoate (n-C8:0) -> AMP + Octanoyl-ACP (n-C8:0ACP) + Diphosphate in the cytosol. Acyl-[acyl-carrier-protein] synthetase  (n-C8:0) (EC 6.2.1.), encoded by EDEG_00449-t26_1-p1.
- Acetyl-CoA + D-Glucosamine 1-phosphate -> N-Acetyl-D-glucosamine 1-phosphate + Coenzyme A + H+ in the cytosol. Glucosamine-1-phosphate N-acetyltransferase (EC 2.3.1.157, 2.3.1.4), encoded by EDEG_00763-t26_1-p1.
- N-Acetyl-D-glucosamine 1-phosphate + H+ + UTP -> Diphosphate + UDP-N-acetyl-D-glucosamine in the cytosol. UDP-N-acetylglucosamine diphosphorylase (EC 2.7.7.23), encoded by EDEG_00763-t26_1-p1 or EDEG_01104-t26_1-p1.
- GDP + H+ + D-Mannose 1-phosphate -> GDP-D-mannose + Phosphate in the cytosol. Mannose-1-phosphate guanylyltransferase (GDP) (EC 2.7.7.22), encoded by EDEG_00763-t26_1-p1.
- 3-Oxotetradecanoyl-[acyl-carrier protein] + H+ + Nicotinamide adenine dinucleotide phosphate - reduced -> (R)-3-Hydroxytetradecanoyl-[acyl-carrier protein] + Nicotinamide adenine dinucleotide phosphate in the cytosol. 3-oxoacyl-[acyl-carrier-protein] reductase (n-C14:0) (EC 2.3.1.-, 2.3.1.86, 2.3.1.85, 1.1.1.100), encoded by EDEG_02188-t26_1-p1.
- 3-Oxooctanoyl-[acyl-carrier protein] + H+ + Nicotinamide adenine dinucleotide phosphate - reduced -> (R)-3-Hydroxyoctanoyl-[acyl-carrier protein] + Nicotinamide adenine dinucleotide phosphate in the cytosol. 3-oxoacyl-[acyl-carrier-protein] reductase (n-C8:0) (EC 2.3.1.-, 2.3.1.86, 2.3.1.85, 1.1.1.100), encoded by EDEG_02188-t26_1-p1.
- Acyl carrier protein + ATP + Tetradecanoate (n-C14:0) -> AMP + Myristoyl-ACP (n-C14:0ACP) + Diphosphate in the cytosol. Acyl-[acyl-carrier-protein] synthetase (n-C14:0) (EC 6.2.1.20), encoded by EDEG_00449-t26_1-p1.
- Acyl carrier protein + ATP + Hexadecanoate (n-C16:0) -> AMP + Palmitoyl-ACP (n-C16:0ACP) + Diphosphate in the cytosol. Acyl-[acyl-carrier-protein] synthetase  (n-C16:0) (EC 6.2.1.20), encoded by EDEG_00449-t26_1-p1.
- Acyl carrier protein + ATP + Hexadecenoate (n-C16:1) -> AMP + Cis-hexadec-9-enoyl-[acyl-carrier protein] (n-C16:1) + Diphosphate in the cytosol. Acyl-[acyl-carrier-protein] synthetase  (n-C16:1), encoded by EDEG_00449-t26_1-p1.
- Acyl carrier protein + ATP + Dodecanoate (n-C12:0) -> AMP + Dodecanoyl-ACP (n-C12:0ACP) + Diphosphate in the cytosol. Acyl-[acyl-carrier-protein] synthetase  (n-C12:0) (EC 6.2.1.), encoded by EDEG_00449-t26_1-p1.
- D-Glucose 1-phosphate + H+ + UTP -> Diphosphate + UDPglucose in the cytosol. UTP-glucose-1-phosphate uridylyltransferase (irreversible) (EC 2.7.7.64, 2.7.7.9), encoded by EDEG_00186-t26_1-p1 or EDEG_00763-t26_1-p1.
- 3-oxo-cis-dodec-5-enoyl-[acyl-carrier protein] + H+ + Nicotinamide adenine dinucleotide phosphate - reduced -> (R)-3-hydroxy-cis-dodec-5-enoyl-[acyl-carrier protein] + Nicotinamide adenine dinucleotide phosphate in the cytosol. 3-oxoacyl-[acyl-carrier-protein] reductase (n-C12:1) (EC 1.1.1.100), encoded by EDEG_02188-t26_1-p1.
- 3-Oxohexadecanoyl-[acyl-carrier protein] + H+ + Nicotinamide adenine dinucleotide phosphate - reduced -> R-3-hydroxypalmitoyl-[acyl-carrier protein] + Nicotinamide adenine dinucleotide phosphate in the cytosol. 3-oxoacyl-[acyl-carrier-protein] reductase (n-C16:0) (EC 2.3.1.-, 2.3.1.86, 2.3.1.85, 1.1.1.100), encoded by EDEG_02188-t26_1-p1.
- 3-Oxooctadecanoyl-[acyl-carrier protein] + H+ + Nicotinamide adenine dinucleotide phosphate - reduced -> (R)-3-Hydroxyoctadecanoyl-[acyl-carrier protein] + Nicotinamide adenine dinucleotide phosphate in the cytosol. 3-oxoacyl-[acyl-carrier-protein] reductase (n-C18:0) (EC 1.1.1.100), encoded by EDEG_02188-t26_1-p1.
- D-Glucosamine 1-phosphate -> D-Glucosamine 6-phosphate in the cytosol. Phosphoglucosamine mutase (EC 5.4.2.10), encoded by EDEG_02496-t26_1-p1.
- 3-Oxodecanoyl-[acyl-carrier protein] + H+ + Nicotinamide adenine dinucleotide phosphate - reduced -> (R)-3-Hydroxydecanoyl-[acyl-carrier protein] + Nicotinamide adenine dinucleotide phosphate in the cytosol. 3-oxoacyl-[acyl-carrier-protein] reductase (n-C10:0) (EC 2.3.1.-, 2.3.1.86, 2.3.1.85, 1.1.1.100), encoded by EDEG_02188-t26_1-p1.
- 3-oxo-cis-vacc-11-enoyl-[acyl-carrier protein] + H+ + Nicotinamide adenine dinucleotide phosphate - reduced -> (R)-3-hydroxy-cis-vacc-11-enoyl-[acyl-carrier protein] + Nicotinamide adenine dinucleotide phosphate in the cytosol. 3-oxoacyl-[acyl-carrier-protein] reductase (n-C18:1) (EC 1.1.1.100), encoded by EDEG_02188-t26_1-p1.
- Acetoacetyl-ACP + H+ + Nicotinamide adenine dinucleotide phosphate - reduced -> (3R)-3-Hydroxyacyl-[acyl-carrier protein] + Nicotinamide adenine dinucleotide phosphate in the cytosol. 3-oxoacyl-[acyl-carrier-protein] reductase (n-C4:0) (EC 1.1.1.100), encoded by EDEG_02188-t26_1-p1.
- 3-Oxohexanoyl-[acyl-carrier protein] + H+ + Nicotinamide adenine dinucleotide phosphate - reduced -> (R)-3-Hydroxyhexanoyl-[acyl-carrier protein] + Nicotinamide adenine dinucleotide phosphate in the cytosol. 3-oxoacyl-[acyl-carrier-protein] reductase (n-C6:0) (EC 2.3.1.-, 2.3.1.86, 2.3.1.85, 1.1.1.100), encoded by EDEG_02188-t26_1-p1.
- Acyl carrier protein + ATP + Tetradecenoate (n-C14:1) -> AMP + Diphosphate + Cis-tetradec-7-enoyl-[acyl-carrier protein] (n-C14:1) in the cytosol. Acyl-[acyl-carrier-protein] synthetase  (n-C14:1) (EC 6.2.1.20), encoded by EDEG_00449-t26_1-p1.
- Acyl carrier protein + ATP + Decanoate (n-C10:0) -> AMP + Decanoyl-ACP (n-C10:0ACP) + Diphosphate in the cytosol. Acyl-[acyl-carrier-protein] synthetase  (n-C10:0) (EC 6.2.1.20), encoded by EDEG_00449-t26_1-p1.
- D-Fructose 6-phosphate + L-Glutamine -> D-Glucosamine 6-phosphate + L-Glutamate in the cytosol. Glutamine-fructose-6-phosphate transaminase (EC 2.6.1.16), encoded by EDEG_03363-t26_1-p1.

Genes: EDEG_02188-t26_1-p1, EDEG_00449-t26_1-p1, EDEG_00763-t26_1-p1, EDEG_00186-t26_1-p1, EDEG_02496-t26_1-p1, EDEG_01104-t26_1-p1, EDEG_03363-t26_1-p1